One subsystem of Path2Models BMID000000141612, a genome-scale metabolic model of Sulfolobus solfataricus (strain ATCC 35092 / DSM 1617 / JCM 11322 / P2): 2 reactions and 4 genes.
The model assigns no subsystems; reactions are grouped by the KEGG pathway of their KEGG reaction, so a group may be only a fragment of its pathway. Arrows are two-way because the pipeline did not curate directions.

- H(+) + pyridoxal 5'-phosphate + 3 H2O + L-glutamate + phosphate ⇌ D-ribulose 5-phosphate(2-) + L-glutamine zwitterion + D-glyceraldehyde 3-phosphate in the intracellular. Pyridoxal 5-phosphate synthase (EC 4.3.3.6), encoded by pdxT [SSO0571] or pdxS [SSO0570].
- H2O + 4-(phosphonooxy)-L-threonine ⇌ 4-hydroxy-L-threonine + phosphate in the intracellular. O-Phospho-4-hydroxy-L-threonine phospho-lyase (adding water) (EC 4.2.3.1), encoded by SSO_RS02455 [SSO0493] or thrC [SSO0878].

Genes: pdxT, pdxS, SSO_RS02455, thrC

Subsystem: Vitamin B6 metabolism